Cardiolipin Biosynthesis CL(i-12:0/i-15:0/16:0/i-22:0) (PW597237)

Organism: Bos taurus
Category: Metabolic
Propagated by homology from PW412376

Description
Cardiolipin (CL) is an important component of the inner mitochondrial membrane where it constitutes about 20% of the total lipid composition. It is essential for the optimal function of numerous enzymes that are involved in mitochondrial energy metabolism (Wikipedia). Cardiolipin biosynthesis occurs mainly in the mitochondria, but there also exists an alternative synthesis route for CDP-diacylglycerol that takes place in the endoplasmic reticulum. This second route may supplement this pathway. All membrane-localized enzymes are coloured dark green in the image. First, dihydroxyacetone phosphate (or glycerone phosphate) from glycolysis is used by the cytosolic enzyme glycerol-3-phosphate dehydrogenase [NAD(+)] to synthesize sn-glycerol 3-phosphate. Second, the mitochondrial outer membrane enzyme glycerol-3-phosphate acyltransferase esterifies an acyl-group to the sn-1 position of sn-glycerol 3-phosphate to form 1-acyl-sn-glycerol 3-phosphate (lysophosphatidic acid or LPA). Third, the enzyme 1-acyl-sn-glycerol-3-phosphate acyltransferase converts LPA into phosphatidic acid (PA or 1,2-diacyl-sn-glycerol 3-phosphate) by esterifying an acyl-group to the sn-2 position of the glycerol backbone. PA is then transferred to the inner mitochondrial membrane to continue cardiolipin synthesis. Fourth, magnesium-dependent phosphatidate cytidylyltransferase catalyzes the conversion of PA into CDP-diacylglycerol. Fifth, CDP-diacylglycerol--glycerol-3-phosphate 3-phosphatidyltransferase synthesizes phosphatidylglycerophosphate (PGP). Sixth, phosphatidylglycerophosphatase and protein-tyrosine phosphatase dephosphorylates PGP to form phosphatidylglycerol (PG). Last, cardiolipin synthase catalyzes the synthesis of cardiolipin by transferring a phosphatidyl group from a second CDP-diacylglycerol to PG. It requires a divalent metal cation cofactor.

Reactions among these elements
1. Dihydroxyacetone phosphate + NADH => Glycerol 3-phosphate + NAD; catalysed by Glycerol-3-phosphate dehydrogenase [NAD(+)], cytoplasmic (GPD1)
2. Isododecanoyl-CoA + Glycerol 3-phosphate => Coenzyme A + LysoPA(i-12:0/0:0); catalysed by Glycerol-3-phosphate acyltransferase
3. LysoPA(i-12:0/0:0) + Isopentadecanoyl-CoA => PA(i-12:0/i-15:0) + Coenzyme A; catalysed by 1-Acyl-sn-glycerol-3-phosphate acyltransferase epsilon
4. Cytidine triphosphate + PA(i-12:0/i-15:0) => Pyrophosphate + CDP-DG(i-12:0/i-15:0); catalysed by Phosphatidate cytidylyltransferase 2
5. CDP-DG(i-12:0/i-15:0) + Glycerol 3-phosphate => PGP(i-12:0/i-15:0) + Cytidine monophosphate; catalysed by CDP-diacylglycerol--glycerol-3-phosphate 3-phosphatidyltransferase, mitochondrial

Proteins
Glycerol-3-phosphate dehydrogenase [NAD(+)], cytoplasmic (GPD1, Q5EA88); Glycerol-3-phosphate dehydrogenase [NAD(+)], cytoplasmic (GPD1, Q2HJE6); Phosphatidate cytidylyltransferase 2 (CDS2, A0JNC1); CDP-diacylglycerol--glycerol-3-phosphate 3-phosphatidyltransferase, mitochondrial (PGS1, Q2KJ28); Glycerol-3-phosphate acyltransferase; 1-Acyl-sn-glycerol-3-phosphate acyltransferase epsilon; Phosphatidylglycerophosphatase and protein-tyrosine phosphatase 1; Cardiolipin synthase

Genes in the diagram
GPAM, AGPAT4, PTPMT1, CRLS1

Metabolites
CDP-DG(i-12:0/i-15:0); Coenzyme A; Cytidine monophosphate; Cytidine triphosphate; Dihydroxyacetone phosphate; Glycerol 3-phosphate; Hydrogen Ion; Isododecanoyl-CoA; Isopentadecanoyl-CoA; LysoPA(i-12:0/0:0); NAD; NADH; PA(i-12:0/i-15:0); PG(16:0/16:0); PGP(i-12:0/i-15:0); Phosphate; Pyrophosphate; Water